GCA_003315195.1 (dienerlab/2026_strain_course): UDP-N-acetylmuramoyl-pentapeptide biosynthesis III (meso-diaminopimelate containing)
Organism: an organism or community that the file does not name
8 reactions and 5 genes.

- Phosphoenolpyruvate + UDP-N-acetylglucosamine -> Phosphate + UDP-N-acetylglucosamine enolpyruvate in the cytosol. Phosphoenolpyruvate:UDP-N-acetyl-D-glucosamine 1-carboxyvinyl-transferase (EC 2.5.1.7), encoded by QNRV01000002_1_198. KEGG R00660; MetaNetX MNXR105032.
- H+ + NADH + UDP-N-acetylglucosamine enolpyruvate -> NAD + UDP-MurNAc in the cytosol. UDP-N-acetylmuramate:NADP+ oxidoreductase (EC 1.3.1.98), encoded by QNRV01000012_1_26. MetaNetX MNXR108012.
- ATP + L-Alanine + UDP-MurNAc -> Phosphate + H+ + ADP + UDP-N-acetylmuramoyl-L-alanine in the cytosol. UDP-N-acetylmuramate:L-alanine ligase (ADP-forming) (EC 6.3.2.8), encoded by QNRV01000003_1_95. MetaNetX MNXR105039.
- H+ + NADPH + UDP-N-acetylglucosamine enolpyruvate -> NADP + UDP-MurNAc in the cytosol. UDP-N-acetylmuramate:NADP+ oxidoreductase (EC 1.3.1.98), encoded by QNRV01000012_1_26. MetaNetX MNXR105041.
- ATP + 2 D-Alanine -> Phosphate + H+ + ADP + Ala-Ala in the cytosol. D-AlanineD-Alanine ligase (ADP-forming) (EC 6.3.2.4), encoded by QNRV01000003_1_94. KEGG R01150; MetaNetX MNXR95678.
- ATP + Ala-Ala + UDP-N-acetylmuramoyl-L-alanyl-D-glutamyl-L-lysine -> Phosphate + H+ + ADP + UDP-N-acetylmuramoyl-L-alanyl-D-glutamyl-L-lysyl-D-alanyl-D-alanine in the cytosol. UDP-N-acetylmuramoyl-L-alanyl-D-glutamyl-L-lysine:alanyl-D-alanine ligase (ADP-forming) (EC 6.3.2.10), no gene assigned.
- ATP + Ala-Ala + UDP-N-acetylmuramoyl-L-alanyl-D-gamma-glutamyl-meso-2-6-diaminopimelate -> Phosphate + H+ + ADP + UDP-N-acetylmuramoyl-L-alanyl-D-glutamyl-6-carboxy-L-lysyl-D-alanyl- D-alanine in the cytosol. UDP-N-acetylmuramoyl-L-alanyl-D-glutamyl-meso-2,6-diaminoheptanedioate:D-alanyl-D-alanine ligase(ADP-forming) (EC 6.3.2.10), no gene assigned. KEGG R04617; MetaNetX MNXR109004.
- ATP + meso-2,6-Diaminopimelate + UDP-N-acetylmuramoyl-L-alanyl-D-glutamate -> Phosphate + H+ + ADP + UDP-N-acetylmuramoyl-L-alanyl-D-gamma-glutamyl-meso-2-6-diaminopimelate in the cytosol. UDP-N-acetylmuramoyl-L-alanyl-D-glutamate:(L)-meso-2,6-diaminoheptanedioate gamma-ligase (ADP-forming) (EC 6.3.2.13), encoded by QNRV01000003_1_101. KEGG R02788; MetaNetX MNXR107722.

Genes: QNRV01000002_1_198, QNRV01000003_1_94, QNRV01000003_1_101, QNRV01000012_1_26, QNRV01000003_1_95